One subsystem of DP (cumbof/muODE), a genome-scale metabolic model of an organism or community that the file does not name: 3 reactions and 1 gene.

1. 3-oxoadipate:NAD+ oxidoreductase, EC 1.3.1.32
   H+ + NADH + Maleylacetate → NAD + 3-Oxoadipate  (cytosol)
   Genes: DS996359_1_158

2. 3-oxoadipate:NADP+ oxidoreductase, EC 1.3.1.32
   H+ + NADPH + Maleylacetate → NADP + 3-Oxoadipate  (cytosol)
   Genes: DS996359_1_158

3. maleylacetate reductase, EC 1.3.1.32
   H+ + NADH + 5-Methylmaleylacetate → NAD + 2-Methyl-3-oxoadipate  (cytosol)
   Genes: DS996359_1_158

Subsystem: 4-sulfocatechol degradation